GCA_000742135.1 (dienerlab/2026_strain_course): long chain fatty acid ester synthesis (engineered)
Organism: an organism or community that the file does not name
38 reactions and 12 genes.

reaction | equation | compartment | EC | gene rule | PMID
pyruvate:thiamin diphosphate acetaldehydetransferase (decarboxylating) | H+ + Pyruvate + TPP -> CO2 + 2-Hydroxyethyl-ThPP | cytosol | 1.2.4.1 | (KN046818_1_1381 or KN046818_1_4577 or KN046818_1_4752 or KN046818_1_539) and (KN046818_1_540 or KN046818_1_722) and KN046818_1_721 | -
rxn00544 | TPP + Acetaldehyde <-> 2-Hydroxyethyl-ThPP | cytosol | 4.1.1.1 | KN046818_1_3861 | -
pyruvate carboxy-lyase (acetaldehyde-forming) | H+ + Pyruvate -> CO2 + Acetaldehyde | cytosol | 4.1.1.1 | KN046818_1_3861 | -
Butanoate:CoA ligase (AMP-forming) | ATP + CoA + Butyrate -> PPi + H+ + AMP + Butyryl-CoA | cytosol | 6.2.1.2, 6.2.1.3 | KN046818_1_1598 or KN046818_1_2155 or KN046818_1_2691 | -
Palmitate:CoA ligase (AMP-forming) | ATP + CoA + Palmitate -> PPi + H+ + AMP + Palmitoyl-CoA | cytosol | 6.2.1.2, 6.2.1.3 | KN046818_1_1598 or KN046818_1_2155 or KN046818_1_2691 | -
FACOAL140(ISO) | ATP + CoA + fa1 -> PPi + AMP + fa1coa | cytosol | 6.2.1.2, 6.2.1.3 | KN046818_1_1598 or KN046818_1_2155 or KN046818_1_2691 | -
FACOAL150(anteiso) | ATP + CoA + fa4 -> PPi + AMP + fa4coa | cytosol | 6.2.1.2, 6.2.1.3 | KN046818_1_1598 or KN046818_1_2155 or KN046818_1_2691 | -
FACOAL150(ISO) | ATP + CoA + fa3 -> PPi + AMP + fa3coa | cytosol | 6.2.1.2, 6.2.1.3 | KN046818_1_1598 or KN046818_1_2155 or KN046818_1_2691 | -
FACOAL160(ISO) | ATP + CoA + fa6 -> PPi + AMP + fa6coa | cytosol | 6.2.1.2, 6.2.1.3 | KN046818_1_1598 or KN046818_1_2155 or KN046818_1_2691 | -
FACOAL170(anteiso) | ATP + CoA + fa12 -> PPi + AMP + fa12coa | cytosol | 6.2.1.2, 6.2.1.3 | KN046818_1_1598 or KN046818_1_2155 or KN046818_1_2691 | -
FACOAL170(ISO) | ATP + CoA + fa11 -> PPi + AMP + fa11coa | cytosol | 6.2.1.2, 6.2.1.3 | KN046818_1_1598 or KN046818_1_2155 or KN046818_1_2691 | -
acyl-coenzyme A ligase | ATP + CoA + Myristic acid -> PPi + H+ + AMP + Myristoyl-CoA | cytosol | 6.2.1.2, 6.2.1.3 | KN046818_1_1598 or KN046818_1_2155 or KN046818_1_2691 | -
fatty-acid-CoA ligase (decanoate transport via vectoral Co-A coupling) | ATP [cytosol] + CoA [cytosol] + H+ [extracellular space] + Decanoate [extracellular space] -> PPi [cytosol] + 2 H+ [cytosol] + AMP [cytosol] + Decanoyl-CoA [cytosol] | several | 6.2.1.2, 6.2.1.3 | KN046818_1_1598 or KN046818_1_2155 or KN046818_1_2691 | -
fatty-acid-CoA ligase (dodecanoate transport via vectoral Co-A coupling) | ATP [cytosol] + CoA [cytosol] + H+ [extracellular space] + ddca [extracellular space] -> PPi [cytosol] + 2 H+ [cytosol] + AMP [cytosol] + Lauroyl-CoA [cytosol] | several | 6.2.1.2, 6.2.1.3 | KN046818_1_1598 or KN046818_1_2155 or KN046818_1_2691 | -
fatty-acid-CoA ligase (tetradecanoate transport via vectoral Co-A coupling) | ATP [cytosol] + CoA [cytosol] + H+ [extracellular space] + Myristic acid [extracellular space] -> PPi [cytosol] + 2 H+ [cytosol] + AMP [cytosol] + Myristoyl-CoA [cytosol] | several | 6.2.1.2, 6.2.1.3 | KN046818_1_1598 or KN046818_1_2155 or KN046818_1_2691 | -
fatty-acid-CoA ligase (tetradecenoate transport via vectoral Co-A coupling) | ATP [cytosol] + CoA [cytosol] + H+ [extracellular space] + tetradecenoate [extracellular space] -> PPi [cytosol] + H+ [cytosol] + AMP [cytosol] + Tetradecenoyl-CoA [cytosol] | several | 6.2.1.2, 6.2.1.3 | KN046818_1_1598 or KN046818_1_2155 or KN046818_1_2691 | -
fatty-acid-CoA ligase (hexadecanoate transport via vectoral Co-A coupling) | ATP [cytosol] + CoA [cytosol] + H+ [extracellular space] + Palmitate [extracellular space] -> PPi [cytosol] + 2 H+ [cytosol] + AMP [cytosol] + Palmitoyl-CoA [cytosol] | several | 6.2.1.2, 6.2.1.3 | KN046818_1_1598 or KN046818_1_2155 or KN046818_1_2691 | -
fatty-acid-CoA ligase (hexadecenoate transport via vectoral Co-A coupling) | ATP [cytosol] + CoA [cytosol] + H+ [extracellular space] + hexadecenoate [extracellular space] -> PPi [cytosol] + H+ [cytosol] + AMP [cytosol] + Hexadecenoyl-CoA [cytosol] | several | 6.2.1.2, 6.2.1.3 | KN046818_1_1598 or KN046818_1_2155 or KN046818_1_2691 | -
fatty-acid-CoA ligase (octadecanoate transport via vectoral Co-A coupling) | ATP [cytosol] + CoA [cytosol] + H+ [extracellular space] + ocdca [extracellular space] -> PPi [cytosol] + 2 H+ [cytosol] + AMP [cytosol] + strcoa [cytosol] | several | 6.2.1.2, 6.2.1.3 | KN046818_1_1598 or KN046818_1_2155 or KN046818_1_2691 | -
fatty-acid-CoA ligase (octadecenoate transport via vectoral Co-A coupling) | ATP [cytosol] + CoA [cytosol] + H+ [extracellular space] + octadecenoate [extracellular space] -> PPi [cytosol] + H+ [cytosol] + AMP [cytosol] + Octadecenoyl-CoA [cytosol] | several | 6.2.1.2, 6.2.1.3 | KN046818_1_1598 or KN046818_1_2155 or KN046818_1_2691 | -
fatty-acid-CoA ligase (hexanoate transport via vectoral Co-A coupling) | ATP [cytosol] + CoA [cytosol] + H+ [extracellular space] + Hexanoate [extracellular space] -> PPi [cytosol] + 2 H+ [cytosol] + AMP [cytosol] + Hexanoyl-CoA [cytosol] | several | 6.2.1.2, 6.2.1.3 | KN046818_1_1598 or KN046818_1_2155 or KN046818_1_2691 | -
fatty-acid-CoA ligase (octanoate transport via vectoral Co-A coupling) | ATP [cytosol] + CoA [cytosol] + H+ [extracellular space] + octanoate [extracellular space] -> PPi [cytosol] + 2 H+ [cytosol] + AMP [cytosol] + Octanoyl-CoA [cytosol] | several | 6.2.1.2, 6.2.1.3 | KN046818_1_1598 or KN046818_1_2155 or KN046818_1_2691 | -
octanoyl-CoA ligase | ATP + CoA + octanoate -> PPi + H+ + AMP + Octanoyl-CoA | cytosol | 6.2.1.2, 6.2.1.3 | KN046818_1_1598 or KN046818_1_2155 or KN046818_1_2691 | -
fatty-acid--CoA ligase (octadecynoate) | ATP + CoA + octadecynoate -> PPi + AMP + Octadecynoyl-CoA | cytosol | 6.2.1.2, 6.2.1.3 | KN046818_1_1598 or KN046818_1_2155 or KN046818_1_2691 | -
acyl-coenzyme A ligase | ATP + CoA + ocdca -> PPi + H+ + AMP + strcoa | cytosol | 6.2.1.2, 6.2.1.3 | KN046818_1_1598 or KN046818_1_2155 or KN046818_1_2691 | -
acyl-coenzyme A ligase | ATP + CoA + ddca -> PPi + H+ + AMP + Lauroyl-CoA | cytosol | 6.2.1.2, 6.2.1.3 | KN046818_1_1598 or KN046818_1_2155 or KN046818_1_2691 | -
fatty-acid--CoA ligase (decanoate), peroxisomal | ATP + CoA + Decanoate -> PPi + H+ + AMP + Decanoyl-CoA | cytosol | 6.2.1.2, 6.2.1.3 | KN046818_1_1598 or KN046818_1_2155 or KN046818_1_2691 | -
fatty-acid--CoA ligase (Iso-C16:1) | ATP + CoA + Fatty acid (Iso-C16:1) <-> PPi + H+ + AMP + Iso-C16:1 CoA | cytosol | 6.2.1.2, 6.2.1.3 | KN046818_1_1598 or KN046818_1_2155 or KN046818_1_2691 | -
fatty-acid--CoA ligase (anteiso-C17:1) | ATP + CoA + Fatty acid (Anteiso-C17:1) <-> PPi + H+ + AMP + Anteiso-C17:1 CoA | cytosol | 6.2.1.2, 6.2.1.3 | KN046818_1_1598 or KN046818_1_2155 or KN046818_1_2691 | -
fatty-acid--CoA ligase (Iso-C17:1) | ATP + CoA + Fatty acid (Iso-C17:1) <-> PPi + H+ + AMP + Iso-C17:1 CoA | cytosol | 6.2.1.2, 6.2.1.3 | KN046818_1_1598 or KN046818_1_2155 or KN046818_1_2691 | -
fatty-acid--CoA ligase (Iso-C14:0) | ATP + CoA + fa1 -> PPi + AMP + Iso-C14:0 CoA | cytosol | 6.2.1.2, 6.2.1.3 | KN046818_1_1598 or KN046818_1_2155 or KN046818_1_2691 | -
fatty-acid--CoA ligase (anteiso-C15:0) | ATP + CoA + fa4 -> PPi + AMP + Anteiso-C15:0 CoA | cytosol | 6.2.1.2, 6.2.1.3 | KN046818_1_1598 or KN046818_1_2155 or KN046818_1_2691 | -
fatty-acid--CoA ligase (Iso-C15:0) | ATP + CoA + fa3 -> PPi + AMP + Iso-C15:0 CoA | cytosol | 6.2.1.2, 6.2.1.3 | KN046818_1_1598 or KN046818_1_2155 or KN046818_1_2691 | -
fatty-acid--CoA ligase (Iso-C16:0) | ATP + CoA + fa6 -> PPi + AMP + Iso-C16:0 CoA | cytosol | 6.2.1.2, 6.2.1.3 | KN046818_1_1598 or KN046818_1_2155 or KN046818_1_2691 | -
fatty-acid--CoA ligase (Iso-C17:0) | ATP + CoA + fa11 -> PPi + AMP + Iso-C17:0 CoA | cytosol | 6.2.1.2, 6.2.1.3 | KN046818_1_1598 or KN046818_1_2155 or KN046818_1_2691 | -
acyl coa transferase (c18:1(c9)) | ATP + CoA + Oleate -> PPi + H+ + AMP + cis-octadec-9-enoyl-coa | cytosol | 6.2.1.2, 6.2.1.3 | KN046818_1_1598 or KN046818_1_2155 or KN046818_1_2691 | -
4-Methyl-2-oxopentanoate decarboxylase | H+ + 4MOP -> CO2 + 3-Methylbutanal | cytosol | 4.1.1.72 | KN046818_1_3861 | -
ethanol:quinone oxidoreductase | Ethanol + Q -> Acetaldehyde + QH2 | cytosol | 1.1.5.5 | KN046818_1_2454 | -

Genes: KN046818_1_1381, KN046818_1_4577, KN046818_1_4752, KN046818_1_539, KN046818_1_540, KN046818_1_722, KN046818_1_721, KN046818_1_3861, KN046818_1_1598, KN046818_1_2155, KN046818_1_2691, KN046818_1_2454